Methane metabolism in Treponema succinifaciens (strain ATCC 33096 / DSM 2489 / 6091)
Subsystem of Path2Models BMID000000141565, a genome-scale metabolic model of Treponema succinifaciens (strain ATCC 33096 / DSM 2489 / 6091). It holds 21 reactions and 31 genes.
The model assigns no subsystems; reactions are grouped by the KEGG pathway of their KEGG reaction, so a group may be only a fragment of its pathway. Arrows are two-way because the pipeline did not curate directions.

1. D-fructose-1,6-bisphosphate D-glyceraldehyde-3-phosphate-lyase (glycerone-phosphate-forming) (MNXR2184_i), EC 4.1.2.13
   D-fructofuranose 1,6-bisphosphate(4-) <-> D-glyceraldehyde 3-phosphate + glycerone phosphate  (intracellular)
   Genes: TRESU_RS05340 [Tresu_1054] or MetaCyc_GHSS_1071_MONOMER

2. ATP:D-fructose-6-phosphate 1-phosphotransferase (MNXR39694_i), EC 2.7.1.11
   H(+) + D-fructofuranose 1,6-bisphosphate(4-) + ADP <-> ATP + beta-D-fructofuranose 6-phosphate(2-)  (intracellular)
   Genes: TRESU_RS01740 [Tresu_0342] or TRESU_RS11210 [Tresu_2204] or MetaCyc_GHSS_346_MONOMER or MetaCyc_GHSS_2247_MONOMER

3. D-Fructose-1,6-bisphosphate 1-phosphohydrolase (MNXR39683_i), EC 3.1.3.11
   H2O + D-fructofuranose 1,6-bisphosphate(4-) <-> beta-D-fructofuranose 6-phosphate(2-) + phosphate  (intracellular)
   Genes: TRESU_RS01740 [Tresu_0342] or TRESU_RS11210 [Tresu_2204]

4. 3-Phosphoserine:2-oxoglutarate aminotransferase (MNXR32268_i), EC 2.6.1.52
   2-oxoglutarate + O-phospho-L-serine <-> 3-phospho-hydroxypyruvate + L-glutamate  (intracellular)
   Genes: serC [Tresu_2263] or MetaCyc_GHSS_2306_MONOMER

5. 3-Phospho-D-glycerate:NAD+ 2-oxidoreductase (MNXR4184_i), EC 1.1.1.95
   H(+) + NADH(2-) + 3-phospho-hydroxypyruvate <-> 3-phospho-D-glycerate + NAD(+)  (intracellular)
   Genes: TRESU_RS11525 [Tresu_2264] or MetaCyc_GHSS_2307_MONOMER

6. 2-Phospho-D-glycerate 2,3-phosphomutase (MNXR4195_i), EC 5.4.2.1, 5.4.2.4
   3-phospho-D-glycerate <-> 2-phospho-D-glycerate  (intracellular)
   Genes: gpmI [Tresu_2007] or MetaCyc_GHSS_2048_MONOMER

7. 2-phospho-D-glycerate hydro-lyase (phosphoenolpyruvate-forming) (MNXR1898_i), EC 4.2.1.11
   H2O + phosphoenolpyruvate <-> 2-phospho-D-glycerate  (intracellular)
   Genes: eno [Tresu_2336] or MetaCyc_GHSS_2380_MONOMER

8. (S)-malate:NAD+ oxidoreductase (MNXR3464_i), EC 1.1.1.299, 1.1.1.37, 1.1.1.38
   H(+) + NADH(2-) + oxaloacetate <-> NAD(+) + (S)-malate  (intracellular)
   Genes: MetaCyc_GHSS_1346_MONOMER

9. O-phospho-L-serine phosphohydrolase (MNXR4486_i), EC 3.1.3.2, 3.1.3.26, 3.1.3.3, 3.1.3.8
   H2O + O-phospho-L-serine <-> L-serine + phosphate  (intracellular)
   Genes: thrH [Tresu_0829] or MetaCyc_GHSS_838_MONOMER

10. 5,10-Methylenetetrahydrofolate:glycine hydroxymethyltransferase (MNXR2619_i), EC 2.1.2.1
   (6R)-5,10-methylenetetrahydrofolate + H2O + glycine <-> L-serine + (6S)-5,6,7,8-tetrahydrofolate  (intracellular)
   Genes: TRESU_RS09030 [Tresu_1775] or MetaCyc_GHSS_1815_MONOMER

11. 5,10-methylenetetrahydromethanopterin:glycine hydroxymethyltransferase (MNXR18595_i), EC 2.1.2.-, 2.1.2.1
   H2O + glycine + 5,10-methylenetetrahydromethanopterin(3-) <-> L-serine + 5,6,7,8-tetrahydromethanopterin(3-)  (intracellular)
   Genes: TRESU_RS09030 [Tresu_1775]

12. carbon monoxide dehydrogenase/acetyl-CoA synthase (CODH/ACS) (MNXR18594_i), EC 1.2.7.4, 1.2.99.2, 2.1.1.245, 2.3.1.-, 2.3.1.169
   H(+) + acetyl-CoA(4-) + 5,6,7,8-tetrahydromethanopterin(3-) <-> CoA + 5-methyl-5,6,7,8-tetrahydromethanopterin + carbon monoxide(1+)  (intracellular)
   Genes: TRESU_RS05380 [Tresu_1062]

13. carbon-monoxide,water:ferredoxin oxidoreductase (MNXR8397_i), EC 1.2.7.4
   CO(2) + reduced ferredoxin <-> oxidized ferredoxin + H2O + carbon monoxide(1+)  (intracellular)
   Genes: TRESU_RS05380 [Tresu_1062]

14. pyruvate:ferredoxin 2-oxidoreductase (CoA-acetylating) (MNXR56605_i), EC 1.2.7.-, 1.2.7.1
   H(+) + CO(2) + reduced ferredoxin + acetyl-CoA(4-) <-> CoA + oxidized ferredoxin + pyruvate  (intracellular)
   Genes: pflB [Tresu_0161]

15. ATP:pyruvate,water phosphotransferase (MNXR4414_i), EC 2.7.9.2
   H2O + pyruvate + ATP <-> 2 H(+) + AMP + phosphoenolpyruvate + phosphate  (intracellular)
   Genes: pyk [Tresu_0490]

16. phosphate:oxaloacetate carboxy-lyase (adding phosphate;phosphoenolpyruvate-forming) (MNXR4381_i), EC 4.1.1.31
   H(+) + oxaloacetate + phosphate <-> CO(2) + H2O + phosphoenolpyruvate  (intracellular)
   Genes: TRESU_RS10550 [Tresu_2076]

17. L-Serine:glyoxylate aminotransferase (MNXR5465_i), EC 2.6.1.45
   L-serine + glyoxylate <-> glycine + 3-hydroxypyruvate  (intracellular)
   Genes: TRESU_RS09030 [Tresu_1775]

18. acetyl-CoA:phosphate acetyltransferase (MNXR4502_i), EC 2.3.1.8
   CoA + acetyl phosphate(2-) <-> acetyl-CoA(4-) + phosphate  (intracellular)
   Genes: pta [Tresu_2163] or MetaCyc_GHSS_2206_MONOMER

19. Acetate:CoA ligase (AMP-forming) (MNXR453_i), EC 6.2.1.1
   diphosphate(3-) + AMP + acetyl-CoA(4-) <-> CoA + acetate + ATP  (intracellular)
   Genes: TRESU_RS08100 [Tresu_1583]

20. ATP:acetate phosphotransferase (MNXR390_i), EC 2.7.2.1, 2.7.2.15
   acetyl phosphate(2-) + ADP <-> acetate + ATP  (intracellular)
   Genes: TRESU_RS00385 [Tresu_0074] or MetaCyc_GHSS_76_MONOMER

21. Coenzyme B:coenzyme M:methanophenazine oxidoreductase (MNXR36055_i), EC 1.8.98.1
   methanophenazine + coenzyme M + Coenzyme B <-> CoM-S-S-CoB(4-) + dihydromethanophenazine  (intracellular)
   Genes: TRESU_RS06730 [Tresu_1314] or TRESU_RS06735 [Tresu_1315] or TRESU_RS06740 [Tresu_1316]